Tyrosine metabolism in Deinococcus gobiensis (strain DSM 21396 / JCM 16679 / CGMCC 1.7299 / I-0)
Subsystem of Path2Models BMID000000142290, a genome-scale metabolic model of Deinococcus gobiensis (strain DSM 21396 / JCM 16679 / CGMCC 1.7299 / I-0). It holds 15 reactions and 9 genes.
The model assigns no subsystems; reactions are grouped by the KEGG pathway of their KEGG reaction, so a group may be only a fragment of its pathway. Arrows are two-way because the pipeline did not curate directions.

1. Succinate-semialdehyde:NADP+ oxidoreductase (MNXR4910_i), EC 1.2.1.16, 1.2.1.79
   2 H(+) + succinate(2-) + NADPH <=> 4-oxobutanoate + H2O + NADP(+)  (intracellular)
   Genes: DGo_CA0620
   KEGG R00714

2. 5-carboxymethyl-2-hydroxymuconic-semialdehyde:NADP+ oxidoreductase (MNXR59642_i), EC 1.1.1.312, 1.2.1.45
   H(+) + H(+) + (3E)-5-oxopent-3-ene-1,2,5-tricarboxylate + NADPH <=> 5-Carboxymethyl-2-hydroxymuconic semialdehyde + H2O + NADP(+)  (intracellular)
   Genes: DGo_CA0563
   KEGG R04419

3. 5-carboxymethyl-2-hydroxymuconic-semialdehyde:NAD+ oxidoreductase (MNXR56603_i), EC 1.1.1.312, 1.2.1.45, 1.2.1.60
   2 H(+) + NADH(2-) + (3E)-5-oxopent-3-ene-1,2,5-tricarboxylate <=> 5-Carboxymethyl-2-hydroxymuconic semialdehyde + H2O + NAD(+)  (intracellular)
   Genes: DGo_CA0563
   KEGG R04418

4. Succinate-semialdehyde:NAD+ oxidoreductase (MNXR4909_i), EC 1.2.1.16, 1.2.1.24
   2 H(+) + NADH(2-) + succinate(2-) <=> 4-oxobutanoate + H2O + NAD(+)  (intracellular)
   Genes: DGo_CA0620
   KEGG R00713

5. 4-hydroxyphenylacetate,NADH:oxygen oxidoreductase (3-hydroxylating) (MNXR10295_i), EC 1.14.14.9
   H2O + (3,4-dihydroxyphenyl)acetate + NAD(+) <=> H(+) + NADH(2-) + dioxygen + 4-hydroxyphenylacetate  (intracellular)
   Genes: DGo_CA0562
   KEGG R02698

6. 3-Hydroxyphenylacetate,NADH:oxygen oxidoreductase (3-hydroxylating) (MNXR15304_i), EC 1.14.14.9
   H2O + (3,4-dihydroxyphenyl)acetate + NAD(+) <=> H(+) + NADH(2-) + 3-hydroxyphenylacetate + dioxygen  (intracellular)
   Genes: DGo_CA0562
   KEGG R03299

7. L-Tyrosine:oxygen oxidoreductase (deaminating) (MNXR14134_i), EC 1.4.3.2
   H(+) + H2O + dioxygen + L-tyrosine zwitterion <=> H(+) + NH4(+) + 3-(4-hydroxyphenyl)pyruvate + hydrogen peroxide  (intracellular)
   Genes: DGo_CA0840 or DGo_CA2952
   KEGG R00729

8. L-tyrosine:2-oxoglutarate aminotransferase (MNXR32524_i), EC 2.6.1.1, 2.6.1.5, 2.6.1.57, 2.6.1.9
   2-oxoglutarate + L-tyrosine zwitterion <=> 3-(4-hydroxyphenyl)pyruvate + L-glutamate  (intracellular)
   Genes: DGo_CA0840 or DGo_CA2952
   KEGG R00734

9. L-tyrosine:pyruvate aminotransferase (MNXR18726_i), EC 2.6.1.58
   pyruvate + L-tyrosine zwitterion <=> 3-(4-hydroxyphenyl)pyruvate + L-alanine zwitterion  (intracellular)
   Genes: DGo_CA0840 or DGo_CA2952
   KEGG R09254

10. 4-hydroxy-2-oxo-heptandioate succinate semialdehyde-lyase (pyruvate-forming) (MNXR59271_i), EC 4.1.2.-, 4.1.2.n4
   4-oxobutanoate + pyruvate <=> 4-hydroxy-2-ketopimelate  (intracellular)
   Genes: DGo_CA0557
   KEGG R01645, R01647

11. R04895 (MNXR59732_i), EC 4.2.1.-
   2-oxohept-3-enedioate + H2O <=> 4-hydroxy-2-ketopimelate  (intracellular)
   Genes: DGo_CA0558
   KEGG R04895, R06897

12. R04131 (MNXR59607_i), EC 4.2.1.-
   H2O + 2-Oxohept-3-enedioate <=> 4-hydroxy-2-ketopimelate  (intracellular)
   Genes: DGo_CA0558
   KEGG R04131, R04132

13. 5-Carboxymethyl-2-hydroxymuconate delta2,delta4-2-oxo,delta3-isomerase (MNXR41530_i), EC 5.3.3.10
   (3E)-5-oxopent-3-ene-1,2,5-tricarboxylate <=> 5-Carboxy-2-oxohept-3-enedioate  (intracellular)
   Genes: DGo_CA0559
   KEGG R04379

14. 5-oxopent-3-ene-1,2,5-tricarboxylate carboxy-lyase (MNXR41531_i), EC 4.1.1.68
   H(+) + 5-Carboxy-2-oxohept-3-enedioate <=> CO(2) + 2-oxohept-3-enedioate  (intracellular)
   Genes: DGo_CA0560
   KEGG R04380

15. R04134 (MNXR41433_i), EC 5.3.3.-
   2-oxohept-3-enedioate <=> 2-Oxohept-3-enedioate  (intracellular)
   Genes: DGo_CA0560
   KEGG R04134